glycogen biosynthesis I (from ADP-D-Glucose) in an organism or community that the file does not name
Subsystem of Negativibacillus_faecipullorum_corn_gapFilled_adapted (ParkinsonLab/Chicken_microbiome), a genome-scale metabolic model of an organism or community that the file does not name. It holds 10 reactions and 4 genes.

1. ATP:alpha-D-glucose-1-phosphate adenylyltransferase, EC 2.7.7.27
   ATP + Glucose-1-phosphate ⇌ PPi + ADPglucose  (cytosol)
   Genes: k141_353_4770_5861
   KEGG R00948; MetaNetX MNXR100243

2. glycogen synthase (ADPGlc), EC 2.4.1.21
   ADPglucose + glycogen(n-1) → ADP + Glycogen  (cytosol)
   Genes: k141_1512_4241_2832

3. 1,4-alpha-glucan branching enzyme, EC 2.4.1.18
   Amylose ⇌ Glycogen  (cytosol)
   Genes: k141_1370_2501_963 or k141_353_2601_4445

4. alpha-D-Glucose 1-phosphate 1,6-phosphomutase, EC 5.4.2.2, 2.7.5.1
   Glucose-1-phosphate ⇌ D-glucose-6-phosphate  (cytosol)
   KEGG R08639; MetaNetX MNXR102548

5. D-Ribose 1,5-phosphomutase, EC 5.4.2.2, 2.7.5.1
   Ribose 1-phosphate ⇌ ribose-5-phosphate  (cytosol)
   MetaNetX MNXR106810

6. alpha-D-Hexose 1-phosphate 1,6-phosphomutase, EC 5.4.2.2, 2.7.5.1
   alpha-D-Hexose 1-phosphate ⇌ alpha-D-Hexose 6-phosphate  (cytosol)
   KEGG R03319; MetaNetX MNXR108091

7. 1,4-alpha-glucan branching enzyme (glycogen -> bglycogen), EC 2.4.1.18
   branching glycogen → Glycogen  (cytosol)
   Genes: k141_1370_2501_963 or k141_353_2601_4445

8. alpha-D-glucose 1,6-phosphomutase, EC 5.4.2.2, 2.7.5.1
   Glucose-1-phosphate ⇌ beta-D-Glucose 6-phosphate  (cytosol)

9. D-Ribose 1,5-phosphomutase, EC 5.4.2.2, 2.7.5.1
   Ribose 1-phosphate ⇌ alpha-D-Ribose 5-phosphate  (cytosol)

10. rxn90051_c0, EC 2.4.1.21
   H2O + 4 ATP + 4 Glucose-1-phosphate → 4 PPi + 4 ADP + glycogen(n-1)  (cytosol)
   Genes: k141_1512_4241_2832